iKS1317 (SysBioChalmers/Sco-GEM): Valine, leucine and isoleucine biosynthesis
Organism: Streptomyces coelicolor A3(2)
5 reactions and 4 genes.
The model file names no subsystems; reactions are grouped by the subsystem or pathway that their identifiers have in BiGG, VMH, KEGG or MetaCyc, so a group may be only a fragment of its pathway.

reaction | equation | compartment | EC | gene rule | PMID
(R)-2-Methylmalate hydro-lyase (2-methylmaleate-forming) | (R)-2-Methylmalate <-> 2-Methylmaleate + H2O | cytoplasm | 4.2.1.35 | leuC and leuD | -
(S)-2-Aceto-2-hydroxybutanoate:NADP+ oxidoreductase (isomerizing) | (S)-2-Aceto-2-hydroxybutanoate <-> (R)-3-Hydroxy-3-methyl-2-oxopentanoate | cytoplasm | 5.4.99.3 | SCO5514 or SCO7154 | -
(R)-2,3-Dihydroxy-3-methylpentanoate:NADP+ oxidoreductase (isomerizing) | (R)-2,3-Dihydroxy-3-methylpentanoate + NADP+ <-> (R)-3-Hydroxy-3-methyl-2-oxopentanoate + H+ + NADPH | cytoplasm | 1.1.1.86 | SCO5514 or SCO7154 | -
(R)-2,3-Dihydroxy-3-methylbutanoate:NADP+ oxidoreductase (isomerizing) | (R)-2,3-Dihydroxy-3-methylbutanoate + NADP+ <-> 3-Hydroxy-3-methyl-2-oxobutanoic acid + H+ + NADPH | cytoplasm | 1.1.1.86 | SCO5514 or SCO7154 | -
(S)-2-Acetolactate methylmutase | (S)-2-Acetolactate <-> 3-Hydroxy-3-methyl-2-oxobutanoic acid | cytoplasm | 5.4.99.3 | SCO5514 or SCO7154 | -

Genes: leuC, leuD, SCO5514, SCO7154